Organism: Helicobacter bilis ATCC 43879
Category: Metabolite Pathway / Metabolic
Propagated by homology from SMP0002075

## Summary
The degradation of deoxycytidine starts with deoxycytidine being introduced into the cytosol through either a nupG or nupC symporter. Once inside, it can can be degrade through water,a hydrogen ion and a deoxycytidien deaminsa resultin in the release of a ammonium and a a deoxyuridine. The deoxyuridine is then degraded through a uracil phosphorylase resulting in the release of a deoxyribose 1-phosphate and a uracil. The degradation of thymidine starts with thymidine being introduced into the cytosol through either a nupG or nupC symporter. Thymidine is then degrades through a phosphorylase resulting in the release of a thymine and a deoxyribose 1-phosphate.

Pathway: Pyrimidine Deoxyribonucleosides Degradation (SMP0502467)